genome6 (anttonalberdi/metadeep): adenosylcobinamide-GDP biosynthesis from cobyrinate a,c-diamide
Organism: an organism or community that the file does not name
6 reactions and 3 genes.
The model file names no subsystems; reactions are grouped by the subsystem or pathway that their identifiers have in BiGG, VMH, KEGG or MetaCyc, so a group may be only a fragment of its pathway.

1. RXN-19344
   cob(II)yrinate a,c-diamide + a => cob(II)yrinate a,c-diamide-[corrinoid adenosyltranferase]  (cytosol)

2. cob(II)yrinic acid-a,c-diamide:FMN oxidoreductase (R343-RXN)
   a [reduced flavoprotein] + 2 cob(II)yrinate a,c-diamide-[corrinoid adenosyltranferase] => an [oxidized flavoprotein] + 2 cob(I)yrinate a,c-diamide-[corrinoid adenosyltranferase] + 2 H+  (cytosol)

3. ATP:cob(I)yrinic acid-a,c-diamide Cobeta-adenosyltransferase (R344-RXN)
   2 ATP + 2 cob(I)yrinate a,c-diamide-[corrinoid adenosyltranferase] + 2 H+ => 2 adenosyl-cob(III)yrinate a,c-diamide + 2 triphosphate + 2 a  (cytosol)

4. adenosyl-cobyrate synthase (R345-RXN)
   adenosyl-cob(III)yrinate a,c-diamide + 4 L-glutamine + 4 ATP + 4 H2O => 4 H+ + 4 L-glutamate + adenosylcobyrate + 4 ADP + 4 phosphate  (cytosol)
   Genes: NODE_5_length_178483_cov_27.003492_59

5. adenosylcobinamide-phosphate synthase (RXN-6261)
   ATP + adenosylcobyrate + (R)-1-amino-2-propanol O-2-phosphate => ADP + adenosyl-cobinamide phosphate + phosphate + H+  (cytosol)
   Genes: NODE_5_length_178483_cov_27.003492_57

6. adenosylcobinamide-phosphate guanylyltransferase (COBINPGUANYLYLTRANS-RXN)
   H+ + adenosyl-cobinamide phosphate + GTP => adenosylcobinamide-GDP + diphosphate  (cytosol)
   Genes: NODE_537_length_37713_cov_24.438313_27